Pathway: Polyketide sugar unit biosynthesis - Streptococcus pyogenes MGAS9429 (serotype M12)
KEGG pathway spk00523
Organism: Streptococcus pyogenes MGAS9429 (serotype M12) (Prokaryotes > Bacteria > Bacilli > Streptococcus)
Projected from a reference pathway through KEGG orthologs, so not all of it need apply to this organism.
Class: Metabolism > Metabolism of terpenoids and polyketides

dTDP-L-Rha biosynthesis, Glc-1P => dTDP-L-Rha (module M00793, complete in this genome):
1. D-Glucose 1-phosphate => dTDP-glucose. dTTP + D-Glucose 1-phosphate <=> Diphosphate + dTDP-glucose (R02328, EC 2.7.7.24). Catalysed by glucose-1-phosphate thymidylyltransferase: cpsFO (MGAS9429_Spy0792).
2. dTDP-glucose => dTDP-4-oxo-6-deoxy-D-glucose. dTDP-glucose <=> dTDP-4-oxo-6-deoxy-D-glucose + H2O (R06513, EC 4.2.1.46). Catalysed by dTDP-glucose 4,6-dehydratase: cpsFQ (MGAS9429_Spy0794).
3. dTDP-4-oxo-6-deoxy-D-glucose <=> dTDP-4-dehydro-beta-L-rhamnose (R06514, EC 5.1.3.13). Catalysed by dTDP-4-dehydrorhamnose 3,5-epimerase: cpsFP (MGAS9429_Spy0793).
4. dTDP-4-dehydro-beta-L-rhamnose => dTDP-L-rhamnose. dTDP-L-rhamnose + NADP+ <=> dTDP-4-dehydro-beta-L-rhamnose + NADPH + H+ (R02777, EC 1.1.1.133). Catalysed by dTDP-4-dehydrorhamnose reductase: rmlD (MGAS9429_Spy0656).

Modules complete in this genome:
  dTDP-L-Rha biosynthesis, Glc-1P => dTDP-L-Rha (M00793)
